Fatty Acid  Biosynthesis in an organism or community that the file does not name
Subsystem of P.putidaF1_draft.xml (federatedcloud/DouglasMetabolicModels), a genome-scale metabolic model of an organism or community that the file does not name. It holds 46 reactions and 12 genes.

1. acetyl CoA carboxylase reversible reaction (ACCOACr), EC 6.4.1.2
   Acetyl CoA + ATP + Bicarbonate <-> ADP + H + Malonyl CoA + Phosphate  (cytosol)
   Genes: Pput_4170 and Pput_0598 and Pput_0597 and Pput_3765

2. Malonyl CoA ACP transacylase (MCOATA), EC 2.3.1.39
   acyl carrier protein + Malonyl CoA <-> CoA + Malonyl acyl carrier protein  (cytosol)
   Genes: Pput_3801

3. 3 oxoacyl acyl carrier protein synthase n C100 (3OAS100), EC 2.3.1.41
   H + Malonyl acyl carrier protein + Octanoyl ACP n C80ACP -> 3 Oxodecanoyl acyl carrier protein + acyl carrier protein + CO2  (cytosol)
   Genes: Pput_3798 or Pput_1693

4. 3 oxoacyl acyl carrier protein reductase n C100 (3OAR100), EC 1.1.1.100
   3 Oxodecanoyl acyl carrier protein + H + Nicotinamide adenine dinucleotide phosphate reduced <-> R 3 Hydroxydecanoyl acyl carrier protein + NADP+  (cytosol)
   Genes: Pput_3800

5. 3 hydroxyacyl acyl carrier protein dehydratase n C100 (3HAD100), EC 4.2.1.60
   R 3 Hydroxydecanoyl acyl carrier protein -> H2O + trans Dec 2 enoyl acyl carrier protein  (cytosol)
   Genes: Pput_1694 or Pput_4175

6. trans 2 decenoyl ACP isomerase (T2DECAI)
   trans Dec 2 enoyl acyl carrier protein <-> cis dec 3 enoyl acyl carrier protein n C101  (cytosol)
   Genes: Pput_1694

7. 3 oxoacyl acyl carrier protein synthase n C121 (3OAS121), EC 2.3.1.41
   cis dec 3 enoyl acyl carrier protein n C101 + H + Malonyl acyl carrier protein -> 3 oxo cis dodec 5 enoyl acyl carrier protein + acyl carrier protein + CO2  (cytosol)
   Genes: Pput_1693

8. 3 oxoacyl acyl carrier protein reductase n C121 (3OAR121), EC 1.1.1.100
   3 oxo cis dodec 5 enoyl acyl carrier protein + H + Nicotinamide adenine dinucleotide phosphate reduced -> R 3 hydroxy cis dodec 5 enoyl acyl carrier protein + NADP+  (cytosol)
   Genes: Pput_3800

9. 3 hydroxyacyl acyl carrier protein dehydratase n C121 (3HAD121), EC 4.2.1.61
   R 3 hydroxy cis dodec 5 enoyl acyl carrier protein -> H2O + trans 3 cis 5 dodecenoyl acyl carrier protein  (cytosol)
   Genes: Pput_1694 or Pput_4175

10. Acetyl CoA ACP transacylase (ACOATA), EC 2.3.1.38
   acyl carrier protein + Acetyl CoA <-> Acetyl ACP + CoA  (cytosol)
   Genes: Pput_1693

11. beta ketoacyl ACP synthase (KAS14), EC 2.3.1.41
   Acetyl ACP + H + Malonyl acyl carrier protein -> acyl carrier protein + Acetoacetyl ACP + CO2  (cytosol)
   Genes: Pput_1693

12. 3 oxoacyl acyl carrier protein reductase n C40 (3OAR40), EC 1.1.1.100
   Acetoacetyl ACP + H + Nicotinamide adenine dinucleotide phosphate reduced <-> 3R 3 Hydroxyacyl acyl carrier protein + NADP+  (cytosol)
   Genes: Pput_3800

13. 3 hydroxyacyl acyl carrier protein dehydratase n C40 (3HAD40), EC 4.2.1.58
   3R 3 Hydroxyacyl acyl carrier protein -> But 2 enoyl acyl carrier protein + H2O  (cytosol)
   Genes: Pput_1694 or Pput_4175

14. 3 oxoacyl acyl carrier protein synthase n C120 (3OAS120), EC 2.3.1.41
   Decanoyl ACP n C100ACP + H + Malonyl acyl carrier protein -> 3 Oxododecanoyl acyl carrier protein + acyl carrier protein + CO2  (cytosol)
   Genes: Pput_3798 or Pput_1693

15. 3 oxoacyl acyl carrier protein reductase n C120 (3OAR120), EC 1.1.1.100
   3 Oxododecanoyl acyl carrier protein + H + Nicotinamide adenine dinucleotide phosphate reduced <-> R 3 Hydroxydodecanoyl acyl carrier protein + NADP+  (cytosol)
   Genes: Pput_3800

16. 3 hydroxyacyl acyl carrier protein dehydratase n C120 (3HAD120), EC 4.2.1.61
   R 3 Hydroxydodecanoyl acyl carrier protein -> H2O + trans Dodec 2 enoyl acyl carrier protein  (cytosol)
   Genes: Pput_1694 or Pput_4175

17. 3 oxoacyl acyl carrier protein synthase n C140 (3OAS140), EC 2.3.1.41
   Dodecanoyl ACP n C120ACP + H + Malonyl acyl carrier protein -> 3 Oxotetradecanoyl acyl carrier protein + acyl carrier protein + CO2  (cytosol)
   Genes: Pput_3798 or Pput_1693

18. 3 oxoacyl acyl carrier protein reductase n C140 (3OAR140), EC 1.1.1.100
   3 Oxotetradecanoyl acyl carrier protein + H + Nicotinamide adenine dinucleotide phosphate reduced <-> R 3 Hydroxytetradecanoyl acyl carrier protein + NADP+  (cytosol)
   Genes: Pput_3800

19. 3 hydroxyacyl acyl carrier protein dehydratase n C140 (3HAD140), EC 4.2.1.61
   R 3 Hydroxytetradecanoyl acyl carrier protein -> H2O + trans Tetradec 2 enoyl acyl carrier protein  (cytosol)
   Genes: Pput_1694 or Pput_4175

20. 3 oxoacyl acyl carrier protein synthase n C141 (3OAS141), EC 2.3.1.41
   cis dodec 5 enoyl acyl carrier protein n C121 + H + Malonyl acyl carrier protein -> 3 oxo cis myristol 7 eoyl acyl carrier protein + acyl carrier protein + CO2  (cytosol)
   Genes: Pput_1693

21. 3 oxoacyl acyl carrier protein reductase n C141 (3OAR141), EC 1.1.1.100
   3 oxo cis myristol 7 eoyl acyl carrier protein + H + Nicotinamide adenine dinucleotide phosphate reduced -> R 3 hydroxy cis myristol 7 eoyl acyl carrier protein + NADP+  (cytosol)
   Genes: Pput_3800

22. 3 hydroxyacyl acyl carrier protein dehydratase n C141 (3HAD141), EC 4.2.1.61
   R 3 hydroxy cis myristol 7 eoyl acyl carrier protein -> H2O + trans 3 cis 7 myristoleoyl acyl carrier protein  (cytosol)
   Genes: Pput_1694 or Pput_4175

23. 3 oxoacyl acyl carrier protein synthase n C160 (3OAS160), EC 2.3.1.41
   H + Malonyl acyl carrier protein + Myristoyl ACP n C140ACP -> 3 Oxohexadecanoyl acyl carrier protein + acyl carrier protein + CO2  (cytosol)
   Genes: Pput_3798 or Pput_1693

24. 3 oxoacyl acyl carrier protein reductase n C160 (3OAR160), EC 1.1.1.100
   3 Oxohexadecanoyl acyl carrier protein + H + Nicotinamide adenine dinucleotide phosphate reduced <-> R 3 hydroxypalmitoyl acyl carrier protein + NADP+  (cytosol)
   Genes: Pput_3800

25. 3 hydroxyacyl acyl carrier protein dehydratase n C160 (3HAD160), EC 4.2.1.61
   R 3 hydroxypalmitoyl acyl carrier protein -> H2O + trans Hexadec 2 enoyl acyl carrier protein  (cytosol)
   Genes: Pput_1694 or Pput_4175

26. 3 oxoacyl acyl carrier protein synthase n C161 (3OAS161), EC 2.3.1.41
   H + Malonyl acyl carrier protein + cis tetradec 7 enoyl acyl carrier protein n C141 -> 3 oxo cis palm 9 eoyl acyl carrier protein + acyl carrier protein + CO2  (cytosol)
   Genes: Pput_1693

27. 3 oxoacyl acyl carrier protein reductase n C161 (3OAR161), EC 1.1.1.100
   3 oxo cis palm 9 eoyl acyl carrier protein + H + Nicotinamide adenine dinucleotide phosphate reduced -> R 3 hydroxy cis palm 9 eoyl acyl carrier protein + NADP+  (cytosol)
   Genes: Pput_3800

28. 3 hydroxyacyl acyl carrier protein dehydratase n C161 (3HAD161), EC 4.2.1.61
   R 3 hydroxy cis palm 9 eoyl acyl carrier protein -> H2O + trans 3 cis 9 palmitoleoyl acyl carrier protein  (cytosol)
   Genes: Pput_1694 or Pput_4175

29. 3 oxoacyl acyl carrier protein synthase n C180 (3OAS180), EC 2.3.1.41
   H + Malonyl acyl carrier protein + Palmitoyl ACP n C160ACP -> 3 Oxooctadecanoyl acyl carrier protein + acyl carrier protein + CO2  (cytosol)
   Genes: Pput_1693

30. 3 oxoacyl acyl carrier protein reductase n C180 (3OAR180), EC 1.1.1.100
   3 Oxooctadecanoyl acyl carrier protein + H + Nicotinamide adenine dinucleotide phosphate reduced <-> R 3 Hydroxyoctadecanoyl acyl carrier protein + NADP+  (cytosol)
   Genes: Pput_3800

31. 3 hydroxyacyl acyl carrier protein dehydratase n C180 (3HAD180), EC 4.2.1.61
   R 3 Hydroxyoctadecanoyl acyl carrier protein -> H2O + trans octadec 2 enoyl acyl carrier protein  (cytosol)
   Genes: Pput_1694 or Pput_4175

32. 3 oxoacyl acyl carrier protein synthase n C181 (3OAS181), EC 2.3.1.41
   H + cis hexadec 9 enoyl acyl carrier protein n C161 + Malonyl acyl carrier protein -> 3 oxo cis vacc 11 enoyl acyl carrier protein + acyl carrier protein + CO2  (cytosol)
   Genes: Pput_1693

33. 3 oxoacyl acyl carrier protein reductase n C181 (3OAR181), EC 1.1.1.100
   3 oxo cis vacc 11 enoyl acyl carrier protein + H + Nicotinamide adenine dinucleotide phosphate reduced -> R 3 hydroxy cis vacc 11 enoyl acyl carrier protein + NADP+  (cytosol)
   Genes: Pput_3800

34. 3 hydroxyacyl acyl carrier protein dehydratase n C181 (3HAD181), EC 4.2.1.61
   R 3 hydroxy cis vacc 11 enoyl acyl carrier protein -> H2O + trans 3 cis 11 vacceoyl acyl carrier protein  (cytosol)
   Genes: Pput_1694 or Pput_4175

35. 3 oxoacyl acyl carrier protein synthase n C60 (3OAS60), EC 2.3.1.41
   Butyryl ACP n C40ACP + H + Malonyl acyl carrier protein -> 3 Oxohexanoyl acyl carrier protein + acyl carrier protein + CO2  (cytosol)
   Genes: Pput_3798 or Pput_1693

36. 3 oxoacyl acyl carrier protein reductase n C60 (3OAR60), EC 1.1.1.100
   3 Oxohexanoyl acyl carrier protein + H + Nicotinamide adenine dinucleotide phosphate reduced <-> R 3 Hydroxyhexanoyl acyl carrier protein + NADP+  (cytosol)
   Genes: Pput_3800

37. 3 hydroxyacyl acyl carrier protein dehydratase n C60 (3HAD60), EC 4.2.1.58
   R 3 Hydroxyhexanoyl acyl carrier protein -> H2O + trans Hex 2 enoyl acyl carrier protein  (cytosol)
   Genes: Pput_1694 or Pput_4175

38. 3 oxoacyl acyl carrier protein synthase n C80 (3OAS80), EC 2.3.1.41
   H + Hexanoyl ACP n C60ACP + Malonyl acyl carrier protein -> 3 Oxooctanoyl acyl carrier protein + acyl carrier protein + CO2  (cytosol)
   Genes: Pput_3798 or Pput_1693

39. 3 oxoacyl acyl carrier protein reductase n C80 (3OAR80), EC 1.1.1.100
   3 Oxooctanoyl acyl carrier protein + H + Nicotinamide adenine dinucleotide phosphate reduced <-> R 3 Hydroxyoctanoyl acyl carrier protein + NADP+  (cytosol)
   Genes: Pput_3800

40. 3 hydroxyacyl acyl carrier protein dehydratase n C80 (3HAD80), EC 4.2.1.58
   R 3 Hydroxyoctanoyl acyl carrier protein -> H2O + trans Oct 2 enoyl acyl carrier protein  (cytosol)
   Genes: Pput_1694 or Pput_4175

41. beta ketoacyl ACP synthase 2 (KAS15), EC 2.3.1.180
   Acetyl CoA + H + Malonyl acyl carrier protein -> Acetoacetyl ACP + CO2 + CoA  (cytosol)
   Genes: Pput_1488

42. Malonyl ACP decarboxylase (MACPD), EC 2.3.1, 4.1.1.87
   H + Malonyl acyl carrier protein -> Acetyl ACP + CO2  (cytosol)
   Genes: Pput_1693

43. cyclopropane fatty acid synthase Phosphatidylethanolamine n C160 (CFAS160E), EC 2.1.1.79
   2 S Adenosyl L methionine + phosphatidylethanolamine dihexadec 9enoyl n C161 -> 2 S Adenosyl L homocysteine + cyclopropane phosphatidylethanolamine dihexadec 9 10 cyclo anoyl n C160 cyclo + 2 H  (cytosol)
   Genes: Pput_3019

44. cyclopropane fatty acid synthase Phosphatidylglycerol n C160 (CFAS160G), EC 2.1.1.79
   2 S Adenosyl L methionine + Phosphatidylglycerol dihexadec 9 enoyl n C161 -> 2 S Adenosyl L homocysteine + cyclopropane phosphatidylglycerol dihexadec 9 10 cyclo anoyl n C160 cyclo + 2 H  (cytosol)
   Genes: Pput_3019

45. cyclopropane fatty acid synthase Phosphatidylethanolamine n C180 (CFAS180E), EC 2.1.1.79
   2 S Adenosyl L methionine + phosphatidylethanolamine dioctadec 11 enoyl n C181 -> 2 S Adenosyl L homocysteine + cyclopropane phosphatidylethanolamine dioctadec 11 12 cyclo anoyl n C180 cyclo + 2 H  (cytosol)
   Genes: Pput_3019

46. cyclopropane fatty acid synthase Phosphatidylglycerol n C180 (CFAS180G), EC 2.1.1.79
   2 S Adenosyl L methionine + Phosphatidylglycerol dioctadec 11 enoyl n C181 -> 2 S Adenosyl L homocysteine + cyclopropane phosphatidylglycerol dioctadec 11 12 cyclo anoyl n C180 cyclo + 2 H  (cytosol)
   Genes: Pput_3019

Genes: Pput_1694, Pput_4175, Pput_3800, Pput_3798, Pput_1693, Pput_4170, Pput_0598, Pput_0597, Pput_3765, Pput_3019, Pput_1488, Pput_3801